NAD Metabolism in Tamlana nanhaiensis FHC16
Subsystem of EMBL GEMs Tamlana nanhaiensis FHC16, a genome-scale metabolic model of Tamlana nanhaiensis FHC16. It holds 5 reactions and 4 genes.
The model file names no subsystems; reactions are grouped by the subsystem or pathway that their identifiers have in BiGG, VMH, KEGG or MetaCyc, so a group may be only a fragment of its pathway.

1. Nicotinate-mononucleotide adenylyltransferase, EC 6.3.5.1
   ATP + Deamino-NAD+ + L-Glutamine + H2O → AMP + L-Glutamate + H+ + Nicotinamide adenine dinucleotide + Diphosphate  (cytosol)
   Genes: WP_044626411.1 or WP_044627738.1

2. Nicotinamide ribonucleotide phosphohydrolase, EC 3.1.3.5
   H2O + NMN → Phosphate + N Ribosylnicotinamide C11H15N2O5  (cytosol)
   Genes: WP_044625060.1

3. Purine nucleoside phosphorylase, EC 2.4.2.1
   Phosphate + N Ribosylnicotinamide C11H15N2O5 ⇌ H+ + Nicotinamide + Alpha-D-Ribose 1-phosphate  (cytosol)
   Genes: WP_044627233.1

4. Nucleotide phosphatase, EC 2.4.2.1
   H+ + Nicotinate + Alpha-D-Ribose 1-phosphate → Phosphate + Nicotinate D-ribonucleoside  (cytosol)
   Genes: WP_044627233.1

5. Nicotinate D-ribonucleotide synthase (ATP), EC 2.7.1.173
   ATP + Nicotinate D-ribonucleoside → ADP + H+ + Nicotinate D-ribonucleotide  (cytosol)
   Genes: WP_044625060.1